Model Exported from COBRA Toolbox (duartetorreserick/Genome-scale_metabolic_reconstruction): Reactions with no subsystem (part 3 of 3)
Organism: an organism or community that the file does not name
318 reactions and 411 genes.

- CTP + 1-[18-hydroxyoeoyl]-2-[18-hydroxy-linoleoyl]-sn-glycerol → H+ + CDP + 1-[18-hydroxyoeoyl]-2-[18-hydroxy-lioleoyl]-sn-glycerol 3-phosphate in the cytosol. RXN-12959-CTP/CPD-17375//CDP/CPD-17373/PROTON.36., no gene assigned.
- NADP+ + 4alpha-carboxy-5alpha-cholesta-8-en-3beta-ol → NADPH + CO2 + 5alpha-cholesta-8-en-3-one in the cytosol. RXN-13926-CPD-8619/NADP//CPD-8620/CARBON-DIOXIDE/NADPH.45., encoded by G_PHVUL.009G084200 or G_PHVUL.011G053200 or G_PHVUL.001G000700.
- NADPH → 1,2-dihydro-beta-NADP in the cytosol. RXN-16765, no gene assigned.
- H+ + oxygen + 1,2-dihydro-beta-NADP → NADP+ + hydrogen peroxide in the cytosol. RXN-15116 (EC 1.6.3.5), encoded by G_PHVUL.005G055100 or G_PHVUL.006G102800.
- H2O + beta-D-fructose 2,6-bisphosphate → phosphate + beta-D-fructofuranose 6-phosphate in the cytosol. 3.1.3.46-RXN, encoded by G_PHVUL.008G259400 or G_PHVUL.006G069900.
- a [protein]-L-arginine + 2 S-adenosyl-L-methionine → 2 S-adenosyl-L-homocysteine + 2 H+ + a [protein]-Nomega,N'omega-dimethyl-L-arginine in the cytosol. RXN-17120 (EC 2.1.1.320), encoded by G_PHVUL.006G006200 or G_PHVUL.011G027550 or G_PHVUL.009G099900.
- citrate ⇌ D-threo-isocitrate in the cytosol. aconitate hydratase, putative / citrate hydro-lyase/aconitase, putative (EC 4.2.1.3), encoded by G_PHVUL.002G105000 or G_PHVUL.011G103700 or G_PHVUL.005G115100.
- H2O + CDP-choline → 2 H+ + phosphocholine + CMP in the cytosol. ADPRibase-Mn (EC 3.6.1.53), encoded by G_PHVUL.003G223562 or G_PHVUL.003G086900 or G_PHVUL.003G206000 or G_PHVUL.009G172700 or G_PHVUL.009G172800 or G_PHVUL.009G172900 or G_PHVUL.008G288700 or G_PHVUL.004G085676 or G_PHVUL.006G139300 or G_PHVUL.006G057600 or G_PHVUL.002G055900.
- NADP+ + 4alpha-carboxy-5alpha-cholesta-8,24-dien-3beta-ol ⇌ NADPH + CO2 + zymosterone in the cytosol. RXN66-318-CPD-4702/NADP//CPD-4581/CARBON-DIOXIDE/NADPH.45., encoded by G_PHVUL.001G000700 or G_PHVUL.011G053200 or G_PHVUL.009G084200.
- NAD+ + 4alpha-carboxy-5alpha-cholesta-8,24-dien-3beta-ol ⇌ NADH + CO2 + zymosterone in the cytosol. RXN66-318-CPD-4702/NAD//CPD-4581/CARBON-DIOXIDE/NADH.43., encoded by G_PHVUL.001G000700 or G_PHVUL.011G053200 or G_PHVUL.009G084200.
- H+ + NADPH + L-aspartate 4-semialdehyde → NADP+ + L-homoserine in the cytosol. HOMOSERDEHYDROG-RXN-HOMO-SER/NADP//L-ASPARTATE-SEMIALDEHYDE/NADPH/PROTON.53., encoded by G_PHVUL.011G012000 or G_PHVUL.L003537 or G_PHVUL.001G265600.
- H2O + coniferin → coniferyl alcohol + beta-D-glucopyranose in the cytosol. CONIFERIN-BETA-GLUCOSIDASE-RXN-CPD-1777/WATER//CONIFERYL-ALCOHOL/GLC.38., no gene assigned.
- dATP + phytyl monophosphate → phytyl diphosphate + dADP in the cytosol. RXN-7763-CPD-7025/DATP//PHYTYL-PYROPHOSPHATE/DADP.41., no gene assigned.
- D-sedoheptulose 7-phosphate + D-glyceraldehyde 3-phosphate ⇌ aldehydo-D-ribose 5-phosphate + D-xylulose 5-phosphate in the cytosol. 1TRANSKETO-RXN-D-SEDOHEPTULOSE-7-P/GAP//CPD-15895/XYLULOSE-5-PHOSPHATE.56., encoded by G_PHVUL.003G037400 or G_PHVUL.007G006600.
- aldehydo-D-ribose 5-phosphate ⇌ D-ribulose 5-phosphate in the cytosol. RIB5PISOM-RXN-CPD-15895//RIBULOSE-5P.23., encoded by G_PHVUL.007G036500 or G_PHVUL.006G099800 or G_PHVUL.006G122300 or G_PHVUL.006G100600 or G_PHVUL.002G234600.
- ATP + aldehydo-D-ribose 5-phosphate → H+ + AMP + 5-phospho-alpha-D-ribose 1-diphosphate in the cytosol. PRPPSYN-RXN-CPD-15895/ATP//PRPP/AMP/PROTON.31., encoded by G_PHVUL.010G040300 or G_PHVUL.003G228800 or G_PHVUL.006G033400 or G_PHVUL.002G150900.
- NAD+ + a secondary alcohol ⇌ H+ + NADH + a ketone in the cytosol. ADH (EC 1.1.1.1), encoded by G_PHVUL.009G149500 or G_PHVUL.009G134700 or G_PHVUL.011G018000 or G_PHVUL.L002337 or G_PHVUL.008G104700 or G_PHVUL.008G207700 or G_PHVUL.008G207800 or G_PHVUL.008G207900 or G_PHVUL.004G136700 or G_PHVUL.007G154200 or G_PHVUL.001G064000 or G_PHVUL.001G067300 or G_PHVUL.001G167100 or G_PHVUL.006G222201.
- NADP+ + a secondary alcohol ⇌ H+ + NADPH + a ketone in the cytosol. ALR3 (EC 1.1.1.184), encoded by G_PHVUL.008G052300 or G_PHVUL.006G123300.
- H2O + 2-methylacetoacetyl-CoA → H+ + coenzyme A + 3-methyl-2-oxobutanoate in the cytosol. ACYL-COA-HYDROLASE-RXN-2-METHYL-ACETO-ACETYL-COA/WATER//2-KETO-ISOVALERATE/CO-A/PROTON.64., encoded by G_PHVUL.010G098200 or G_PHVUL.010G093700 or G_PHVUL.010G148100 or G_PHVUL.003G058900 or G_PHVUL.009G160000 or G_PHVUL.008G263600 or G_PHVUL.008G073300 or G_PHVUL.008G065700 or G_PHVUL.008G050200.
- alpha-D-mannopyranose 6-phosphate ⇌ beta-D-mannopyranose 6-phosphate in the cytosol. RXN-14815 (EC 5.1.3.-), encoded by G_PHVUL.010G163100 or G_PHVUL.003G143300 or G_PHVUL.009G238300 or G_PHVUL.004G005300 or G_PHVUL.006G109800 or G_PHVUL.002G295500 or G_PHVUL.002G031900 or G_PHVUL.002G162300.
- beta-D-mannopyranose 6-phosphate → alpha-D-mannose 1-phosphate in the cytosol. PHOSMANMUT-RXN-MANNOSE-1P//CPD-15711.22., encoded by G_PHVUL.008G068100 or G_PHVUL.007G094900 or G_PHVUL.002G096000.
- stearoyl-CoA + oxygen → hydrogen peroxide + (2E)-octadec-2-enoyl-CoA in the cytosol. RXN-11026-STEAROYL-COA/OXYGEN-MOLECULE//CPD-10262/HYDROGEN-PEROXIDE.58., encoded by G_PHVUL.010G076000 or G_PHVUL.003G222800 or G_PHVUL.009G116400 or G_PHVUL.011G116000 or G_PHVUL.004G026801 or G_PHVUL.006G061950 or G_PHVUL.002G056700 or G_PHVUL.002G254300 or G_PHVUL.002G254200.
- H2O + (2E)-octadec-2-enoyl-CoA → POLYMER-INST-L-3-HYDROXYACYL-COA-C14-H28 in the cytosol. ENOYL-COA-HYDRAT-RXN-POLYMER-INST-L-3-HYDROXYACYL-COA-C14-H28//CPD-10262/WATER.58., encoded by G_PHVUL.003G096400 or G_PHVUL.003G096500 or G_PHVUL.004G164800.
- NAD+ + POLYMER-INST-L-3-HYDROXYACYL-COA-C14-H28 → H+ + NADH + POLYMER-INST-3-KETOACYL-COA-C14-H28 in the cytosol. OHACYL-COA-DEHYDROG-RXN-POLYMER-INST-L-3-HYDROXYACYL-COA-C14-H28/NAD//POLYMER-INST-3-KETOACYL-COA-C14-H28/NADH/PROTON.94., encoded by G_PHVUL.003G096400 or G_PHVUL.003G096500 or G_PHVUL.004G164800.
- coenzyme A + POLYMER-INST-3-KETOACYL-COA-C14-H28 → acetyl-CoA + palmitoyl-CoA in the cytosol. KETOACYLCOATHIOL-RXN-PALMITYL-COA/ACETYL-COA//POLYMER-INST-3-KETOACYL-COA-C14-H28/CO-A.66., encoded by G_PHVUL.007G236600 or G_PHVUL.003G011600.
- palmitoyl-CoA + oxygen → hydrogen peroxide + (2E)-hexadecenoyl-CoA in the cytosol. RXN-11026-PALMITYL-COA/OXYGEN-MOLECULE//CPD0-2117/HYDROGEN-PEROXIDE.58., encoded by G_PHVUL.010G076000 or G_PHVUL.003G222800 or G_PHVUL.009G116400 or G_PHVUL.011G116000 or G_PHVUL.004G026801 or G_PHVUL.006G061950 or G_PHVUL.002G056700 or G_PHVUL.002G254300 or G_PHVUL.002G254200.
- H2O + (2E)-hexadecenoyl-CoA → POLYMER-INST-L-3-HYDROXYACYL-COA-C12-H24 in the cytosol. ENOYL-COA-HYDRAT-RXN-POLYMER-INST-L-3-HYDROXYACYL-COA-C12-H24//CPD0-2117/WATER.58., encoded by G_PHVUL.003G096400 or G_PHVUL.003G096500 or G_PHVUL.004G164800.
- NAD+ + POLYMER-INST-L-3-HYDROXYACYL-COA-C12-H24 → H+ + NADH + POLYMER-INST-3-KETOACYL-COA-C12-H24 in the cytosol. OHACYL-COA-DEHYDROG-RXN-POLYMER-INST-L-3-HYDROXYACYL-COA-C12-H24/NAD//POLYMER-INST-3-KETOACYL-COA-C12-H24/NADH/PROTON.94., encoded by G_PHVUL.003G096400 or G_PHVUL.003G096500 or G_PHVUL.004G164800.
- coenzyme A + POLYMER-INST-3-KETOACYL-COA-C12-H24 → acetyl-CoA + POLYMER-INST-Saturated-Fatty-Acyl-CoA-C10-H20 in the cytosol. KETOACYLCOATHIOL-RXN-POLYMER-INST-Saturated-Fatty-Acyl-CoA-C10-H20/ACETYL-COA//POLYMER-INST-3-KETOACYL-COA-C12-H24/CO-A.99., encoded by G_PHVUL.007G236600 or G_PHVUL.003G011600.
- oxygen + POLYMER-INST-Saturated-Fatty-Acyl-CoA-C10-H20 → hydrogen peroxide + POLYMER-INST-TRANS-D2-ENOYL-COA-C10-H20 in the cytosol. RXN-11026-POLYMER-INST-Saturated-Fatty-Acyl-CoA-C10-H20/OXYGEN-MOLECULE//POLYMER-INST-TRANS-D2-ENOYL-COA-C10-H20/HYDROGEN-PEROXIDE.121., encoded by G_PHVUL.010G076000 or G_PHVUL.003G222800 or G_PHVUL.009G116400 or G_PHVUL.011G116000 or G_PHVUL.004G026801 or G_PHVUL.006G061950 or G_PHVUL.002G056700 or G_PHVUL.002G254300 or G_PHVUL.002G254200.
- H2O + POLYMER-INST-TRANS-D2-ENOYL-COA-C10-H20 → POLYMER-INST-L-3-HYDROXYACYL-COA-C10-H20 in the cytosol. ENOYL-COA-HYDRAT-RXN-POLYMER-INST-L-3-HYDROXYACYL-COA-C10-H20//POLYMER-INST-TRANS-D2-ENOYL-COA-C10-H20/WATER.88., encoded by G_PHVUL.003G096400 or G_PHVUL.003G096500 or G_PHVUL.004G164800.
- NAD+ + POLYMER-INST-L-3-HYDROXYACYL-COA-C10-H20 → H+ + NADH + POLYMER-INST-3-KETOACYL-COA-C10-H20 in the cytosol. OHACYL-COA-DEHYDROG-RXN-POLYMER-INST-L-3-HYDROXYACYL-COA-C10-H20/NAD//POLYMER-INST-3-KETOACYL-COA-C10-H20/NADH/PROTON.94., encoded by G_PHVUL.003G096400 or G_PHVUL.003G096500 or G_PHVUL.004G164800.
- coenzyme A + POLYMER-INST-3-KETOACYL-COA-C10-H20 → acetyl-CoA + lauroyl-CoA in the cytosol. KETOACYLCOATHIOL-RXN-LAUROYLCOA-CPD/ACETYL-COA//POLYMER-INST-3-KETOACYL-COA-C10-H20/CO-A.68., encoded by G_PHVUL.007G236600 or G_PHVUL.003G011600.
- oxygen + lauroyl-CoA → hydrogen peroxide + POLYMER-INST-TRANS-D2-ENOYL-COA-C8-H16 in the cytosol. RXN-11026-LAUROYLCOA-CPD/OXYGEN-MOLECULE//POLYMER-INST-TRANS-D2-ENOYL-COA-C8-H16/HYDROGEN-PEROXIDE.89., encoded by G_PHVUL.010G076000 or G_PHVUL.003G222800 or G_PHVUL.009G116400 or G_PHVUL.011G116000 or G_PHVUL.004G026801 or G_PHVUL.006G061950 or G_PHVUL.002G056700 or G_PHVUL.002G254300 or G_PHVUL.002G254200.
- H2O + POLYMER-INST-TRANS-D2-ENOYL-COA-C8-H16 → POLYMER-INST-L-3-HYDROXYACYL-COA-C8-H16 in the cytosol. ENOYL-COA-HYDRAT-RXN-POLYMER-INST-L-3-HYDROXYACYL-COA-C8-H16//POLYMER-INST-TRANS-D2-ENOYL-COA-C8-H16/WATER.86., encoded by G_PHVUL.003G096400 or G_PHVUL.003G096500 or G_PHVUL.004G164800.
- NAD+ + POLYMER-INST-L-3-HYDROXYACYL-COA-C8-H16 → H+ + NADH + POLYMER-INST-3-KETOACYL-COA-C8-H16 in the cytosol. OHACYL-COA-DEHYDROG-RXN-POLYMER-INST-L-3-HYDROXYACYL-COA-C8-H16/NAD//POLYMER-INST-3-KETOACYL-COA-C8-H16/NADH/PROTON.92., encoded by G_PHVUL.003G096400 or G_PHVUL.003G096500 or G_PHVUL.004G164800.
- coenzyme A + POLYMER-INST-3-KETOACYL-COA-C8-H16 → acetyl-CoA + decanoyl-CoA in the cytosol. KETOACYLCOATHIOL-RXN-CPD-10267/ACETYL-COA//POLYMER-INST-3-KETOACYL-COA-C8-H16/CO-A.62., encoded by G_PHVUL.007G236600 or G_PHVUL.003G011600.
- H2O + decanoyl-CoA → H+ + coenzyme A + decanoate in the cytosol. fatty-acid-CoA thioesterase (decanoate) (EC 3.1.2.2), encoded by G_PHVUL.008G050200 or G_PHVUL.008G065700 or G_PHVUL.008G073300 or G_PHVUL.008G263600 or G_PHVUL.009G160000 or G_PHVUL.003G058900 or G_PHVUL.010G148100 or G_PHVUL.010G093700 or G_PHVUL.010G098200.
- ATP + coenzyme A + decanoate → AMP + diphosphate + decanoyl-CoA in the cytosol. ACYLCOASYN-RXN-CPD-3617/CO-A/ATP//CPD-10267/PPI/AMP.37., no gene assigned.
- oxygen + decanoyl-CoA → hydrogen peroxide + POLYMER-INST-TRANS-D2-ENOYL-COA-C6-H12 in the cytosol. RXN-11026-CPD-10267/OXYGEN-MOLECULE//POLYMER-INST-TRANS-D2-ENOYL-COA-C6-H12/HYDROGEN-PEROXIDE.84., encoded by G_PHVUL.010G076000 or G_PHVUL.003G222800 or G_PHVUL.009G116400 or G_PHVUL.011G116000 or G_PHVUL.004G026801 or G_PHVUL.006G061950 or G_PHVUL.002G056700 or G_PHVUL.002G254300 or G_PHVUL.002G254200.
- H2O + POLYMER-INST-TRANS-D2-ENOYL-COA-C6-H12 → POLYMER-INST-L-3-HYDROXYACYL-COA-C6-H12 in the cytosol. ENOYL-COA-HYDRAT-RXN-POLYMER-INST-L-3-HYDROXYACYL-COA-C6-H12//POLYMER-INST-TRANS-D2-ENOYL-COA-C6-H12/WATER.86., encoded by G_PHVUL.003G096400 or G_PHVUL.003G096500 or G_PHVUL.004G164800.
- NAD+ + POLYMER-INST-L-3-HYDROXYACYL-COA-C6-H12 → H+ + NADH + POLYMER-INST-3-KETOACYL-COA-C6-H12 in the cytosol. OHACYL-COA-DEHYDROG-RXN-POLYMER-INST-L-3-HYDROXYACYL-COA-C6-H12/NAD//POLYMER-INST-3-KETOACYL-COA-C6-H12/NADH/PROTON.92., encoded by G_PHVUL.003G096400 or G_PHVUL.003G096500 or G_PHVUL.004G164800.
- coenzyme A + POLYMER-INST-3-KETOACYL-COA-C6-H12 → acetyl-CoA + octanoyl-CoA in the cytosol. KETOACYLCOATHIOL-RXN-CPD-196/ACETYL-COA//POLYMER-INST-3-KETOACYL-COA-C6-H12/CO-A.60., encoded by G_PHVUL.007G236600 or G_PHVUL.003G011600.
- H2O + octanoyl-CoA → H+ + coenzyme A + octanoate in the cytosol. ACYL-COA-HYDROLASE-RXN-CPD-196/WATER//CPD-195/CO-A/PROTON.35., encoded by G_PHVUL.010G098200 or G_PHVUL.010G093700 or G_PHVUL.010G148100 or G_PHVUL.003G058900 or G_PHVUL.009G160000 or G_PHVUL.008G263600 or G_PHVUL.008G073300 or G_PHVUL.008G065700 or G_PHVUL.008G050200.
- ATP + octanoate + a soluble [acyl-carrier protein] → AMP + diphosphate + an octanoyl-[acp] in the cytosol. acyl-[acyl-carrier-protein] synthetase  (n-C8:0) (EC 6.2.1.47), encoded by G_PHVUL.003G051300 or G_PHVUL.001G265700 or G_PHVUL.011G056700 or G_PHVUL.009G058300.
- octanoyl-CoA + oxygen → hydrogen peroxide + POLYMER-INST-TRANS-D2-ENOYL-COA-C4-H8 in the cytosol. RXN-11026-CPD-196/OXYGEN-MOLECULE//POLYMER-INST-TRANS-D2-ENOYL-COA-C4-H8/HYDROGEN-PEROXIDE.81., encoded by G_PHVUL.010G076000 or G_PHVUL.003G222800 or G_PHVUL.009G116400 or G_PHVUL.011G116000 or G_PHVUL.004G026801 or G_PHVUL.006G061950 or G_PHVUL.002G056700 or G_PHVUL.002G254300 or G_PHVUL.002G254200.
- H2O + POLYMER-INST-TRANS-D2-ENOYL-COA-C4-H8 → POLYMER-INST-L-3-HYDROXYACYL-COA-C4-H8 in the cytosol. ENOYL-COA-HYDRAT-RXN-POLYMER-INST-L-3-HYDROXYACYL-COA-C4-H8//POLYMER-INST-TRANS-D2-ENOYL-COA-C4-H8/WATER.84., encoded by G_PHVUL.003G096400 or G_PHVUL.003G096500 or G_PHVUL.004G164800.
- NAD+ + POLYMER-INST-L-3-HYDROXYACYL-COA-C4-H8 → H+ + NADH + POLYMER-INST-3-KETOACYL-COA-C4-H8 in the cytosol. OHACYL-COA-DEHYDROG-RXN-POLYMER-INST-L-3-HYDROXYACYL-COA-C4-H8/NAD//POLYMER-INST-3-KETOACYL-COA-C4-H8/NADH/PROTON.90., encoded by G_PHVUL.003G096400 or G_PHVUL.003G096500 or G_PHVUL.004G164800.
- coenzyme A + POLYMER-INST-3-KETOACYL-COA-C4-H8 → acetyl-CoA + hexanoyl-CoA in the cytosol. KETOACYLCOATHIOL-RXN-HEXANOYL-COA/ACETYL-COA//POLYMER-INST-3-KETOACYL-COA-C4-H8/CO-A.64., encoded by G_PHVUL.007G236600 or G_PHVUL.003G011600.
- H2O + hexanoyl-CoA → H+ + coenzyme A + hexanoate in the cytosol. ACYL-COA-HYDROLASE-RXN-HEXANOYL-COA/WATER//HEXANOATE/CO-A/PROTON.42., encoded by G_PHVUL.010G098200 or G_PHVUL.010G093700 or G_PHVUL.010G148100 or G_PHVUL.003G058900 or G_PHVUL.009G160000 or G_PHVUL.008G263600 or G_PHVUL.008G073300 or G_PHVUL.008G065700 or G_PHVUL.008G050200.
- ATP + coenzyme A + hexanoate → AMP + diphosphate + hexanoyl-CoA in the cytosol. RXN-19957-HEXANOATE/ATP/CO-A//HEXANOYL-COA/AMP/PPI.41., encoded by G_PHVUL.003G251300 or G_PHVUL.003G111400 or G_PHVUL.006G122900 or G_PHVUL.006G213700.
- oxygen + hexanoyl-CoA → hydrogen peroxide + trans-hex-2-enoyl-CoA in the cytosol. RXN-11026-HEXANOYL-COA/OXYGEN-MOLECULE//CPD0-2121/HYDROGEN-PEROXIDE.58., encoded by G_PHVUL.010G076000 or G_PHVUL.003G222800 or G_PHVUL.009G116400 or G_PHVUL.011G116000 or G_PHVUL.004G026801 or G_PHVUL.006G061950 or G_PHVUL.002G056700 or G_PHVUL.002G254300 or G_PHVUL.002G254200.
- H+ + NADPH + trans-hex-2-enoyl-CoA → NADP+ + hexanoyl-CoA in the cytosol. TRANSENOYLCOARED-RXN-HEXANOYL-COA/NADP//CPD0-2121/NADPH/PROTON.42., encoded by G_PHVUL.008G208700.
- H2O + hexanoyl-CoA → H+ + coenzyme A + hexanoate in the cytosol. THIOESTER-RXN-HEXANOYL-COA/WATER//HEXANOATE/CO-A/PROTON.42., encoded by G_PHVUL.008G050200 or G_PHVUL.008G065700 or G_PHVUL.008G073300 or G_PHVUL.008G263600 or G_PHVUL.009G160000 or G_PHVUL.003G058900 or G_PHVUL.010G148100 or G_PHVUL.010G093700 or G_PHVUL.010G098200.
- ATP + coenzyme A + hexanoate → AMP + diphosphate + hexanoyl-CoA in the cytosol. ACYLCOASYN-RXN-HEXANOATE/CO-A/ATP//HEXANOYL-COA/PPI/AMP.41., no gene assigned.
- H2O + octanoyl-CoA → H+ + coenzyme A + octanoate in the cytosol. THIOESTER-RXN-CPD-196/WATER//CPD-195/CO-A/PROTON.35., encoded by G_PHVUL.008G050200 or G_PHVUL.008G065700 or G_PHVUL.008G073300 or G_PHVUL.008G263600 or G_PHVUL.009G160000 or G_PHVUL.003G058900 or G_PHVUL.010G148100 or G_PHVUL.010G093700 or G_PHVUL.010G098200.
- ATP + coenzyme A + decanoate → AMP + diphosphate + decanoyl-CoA in the cytosol. RXN-19957-CPD-3617/ATP/CO-A//CPD-10267/AMP/PPI.37., encoded by G_PHVUL.003G251300 or G_PHVUL.003G111400 or G_PHVUL.006G122900 or G_PHVUL.006G213700.
- ATP + decanoate + a soluble [acyl-carrier protein] → AMP + diphosphate + a decanoyl-[acp] in the cytosol. RXN-16469-CPD-3617/ACP/ATP//Decanoyl-ACPs/AMP/PPI.40., encoded by G_PHVUL.009G058300 or G_PHVUL.011G056700.
- NAD+ + (S)-3-hydroxyhexanoyl-CoA → H+ + NADH + POLYMER-INST-3-KETOACYL-COA-C2-H4 in the cytosol. OHACYL-COA-DEHYDROG-RXN-OH-HEXANOYL-COA/NAD//POLYMER-INST-3-KETOACYL-COA-C2-H4/NADH/PROTON.67., encoded by G_PHVUL.003G096400 or G_PHVUL.003G096500 or G_PHVUL.004G164800.
- coenzyme A + POLYMER-INST-3-KETOACYL-COA-C2-H4 → acetyl-CoA + butanoyl-CoA in the cytosol. KETOACYLCOATHIOL-RXN-BUTYRYL-COA/ACETYL-COA//POLYMER-INST-3-KETOACYL-COA-C2-H4/CO-A.63., encoded by G_PHVUL.007G236600 or G_PHVUL.003G011600.
- oxygen + butanoyl-CoA → crotonyl-CoA + hydrogen peroxide in the cytosol. RXN-11026-BUTYRYL-COA/OXYGEN-MOLECULE//CROTONYL-COA/HYDROGEN-PEROXIDE.60., encoded by G_PHVUL.010G076000 or G_PHVUL.003G222800 or G_PHVUL.009G116400 or G_PHVUL.011G116000 or G_PHVUL.004G026801 or G_PHVUL.006G061950 or G_PHVUL.002G056700 or G_PHVUL.002G254300 or G_PHVUL.002G254200.
- H+ + NADPH + crotonyl-CoA → NADP+ + butanoyl-CoA in the cytosol. TRANSENOYLCOARED-RXN-BUTYRYL-COA/NADP//CROTONYL-COA/NADPH/PROTON.44., encoded by G_PHVUL.008G208700.
- H+ + NADH + oxygen → NAD+ + hydrogen peroxide in the cytosol. RXN-10745-NADH/PROTON/OXYGEN-MOLECULE//HYDROGEN-PEROXIDE/NAD.51., encoded by G_PHVUL.003G106301 or G_PHVUL.003G184900 or G_PHVUL.009G224100 or G_PHVUL.009G159200 or G_PHVUL.008G100700 or G_PHVUL.007G196800 or G_PHVUL.006G090200 or G_PHVUL.002G160700 or G_PHVUL.002G293700 or G_PHVUL.002G279700.
- H2O + beta-D-glucopyranosyl abscisate → H+ + alpha-D-glucopyranose + 2-cis-abscisate in the cytosol. RXN-11469-CPD-7727/WATER//CPD-693/ALPHA-GLUCOSE/PROTON.45., no gene assigned.
- NADP+ + xylitol ⇌ H+ + NADPH + beta-D-xylopyranose in the cytosol. RXN-8773-XYLITOL/NADP//BETA-D-XYLOSE/NADPH/PROTON.41., encoded by G_PHVUL.008G091300.
- aldehydo-D-xylose ⇌ beta-D-xylopyranose in the cytosol. RXN-14503-CPD-15377//BETA-D-XYLOSE.25., no gene assigned.
- aldehydo-D-xylose ⇌ D-xylopyranose in the cytosol. RXN-14503, no gene assigned.
- H+ + H2O + (Z)-2-methylureidoacrylate peracid → CO2 + ammonium + (Z)-2-methyl-peroxyaminoacrylate in the cytosol. (Z)-2-methylureidoacrylate peracid amidohydrolase (EC 3.5.1.110), encoded by G_PHVUL.010G147700 or G_PHVUL.010G147800.
- a (3R)-3-hydroxyhexadecanoyl-[acp] → H2O + a (2E)-hexadec-2-enoyl-[acp] in the cytosol. 4.2.1.61-RXN (EC 2.3.1.85, 2.3.1.86, 4.2.1.59), encoded by G_PHVUL.002G207600 or G_PHVUL.006G207200.
- 2 H2O + dCTP → 2 H+ + 2 phosphate + dCMP in the cytosol. RXN-14024-DCTP/WATER//DCMP/Pi/PROTON.27., encoded by G_PHVUL.002G120700 or G_PHVUL.002G084900 or G_PHVUL.006G017211 or G_PHVUL.001G096900 or G_PHVUL.001G100100 or G_PHVUL.001G099900 or G_PHVUL.004G077550 or G_PHVUL.003G279000 or G_PHVUL.003G202500.
- 2 H2O + ATP → 2 H+ + 2 phosphate + AMP in the cytosol. ATP diphosphohydrolase (EC 3.6.1.5), encoded by G_PHVUL.002G120700 or G_PHVUL.002G084900 or G_PHVUL.006G017211 or G_PHVUL.001G096900 or G_PHVUL.001G100100 or G_PHVUL.001G099900 or G_PHVUL.004G077550 or G_PHVUL.003G279000 or G_PHVUL.003G202500.
- H2O + oxygen + benzaldehyde → H+ + benzoate + hydrogen peroxide in the cytosol. aryl-aldehyde:oxygen oxidoreductase (EC 1.2.3.9), encoded by G_PHVUL.002G066900 or G_PHVUL.002G311300 or G_PHVUL.006G098100 or G_PHVUL.001G009200 or G_PHVUL.004G168600 or G_PHVUL.008G210000 or G_PHVUL.008G209900 or G_PHVUL.L001845 or G_PHVUL.009G171700 or G_PHVUL.009G014800 or G_PHVUL.009G014900.
- H+ + NADH + L-aspartate 4-semialdehyde → NAD+ + L-homoserine in the cytosol. HOMOSERDEHYDROG-RXN-HOMO-SER/NAD//L-ASPARTATE-SEMIALDEHYDE/NADH/PROTON.51., encoded by G_PHVUL.011G012000 or G_PHVUL.L003537 or G_PHVUL.001G265600.
- ATP + 1-[18-hydroxyoeoyl]-2-[18-hydroxy-linoleoyl]-sn-glycerol → H+ + ADP + 1-[18-hydroxyoeoyl]-2-[18-hydroxy-lioleoyl]-sn-glycerol 3-phosphate in the cytosol. DIACYLGLYKIN-RXN-ATP/CPD-17375//CPD-17373/ADP/PROTON.36., encoded by G_PHVUL.003G185800 or G_PHVUL.003G149800 or G_PHVUL.009G206100 or G_PHVUL.009G206200 or G_PHVUL.005G108700 or G_PHVUL.005G101800 or G_PHVUL.011G155800 or G_PHVUL.011G101750 or G_PHVUL.011G110600 or G_PHVUL.008G012000 or G_PHVUL.008G058100 or G_PHVUL.001G097601 or G_PHVUL.002G276700.
- L-galactono-1,4-lactone + 2 an oxidized CycA1 cytochrome → 3 H+ + 2 a reduced CycA1 cytochrome + L-ascorbate in the cytosol. GALACTONOLACTONE-DEHYDROGENASE-RXN-CPD-330/Oxidized-CycA1-cytochromes//ASCORBATE/Reduced-CycA1-cytochromes/PROTON.79., encoded by G_PHVUL.007G247900.
- H+ + H2O + 2-iminoacetate → ammonium + glyoxylate in the cytosol. RXN-13329, no gene assigned.
- H+ + glyoxylate → CO2 + formaldehyde in the cytosol. PYRUVATE-DECARBOXYLASE-RXN-GLYOX/PROTON//FORMALDEHYDE/CARBON-DIOXIDE.42., encoded by G_PHVUL.010G078000 or G_PHVUL.008G095400 or G_PHVUL.006G177600.
- H2O + biochanin A-7-O-glucoside → H+ + alpha-D-glucopyranose + biochanin-A in the cytosol. RXN-4705-CPD-4563/WATER//BIOCHANIN-A/ALPHA-GLUCOSE/PROTON.49., no gene assigned.
- H2O + beta-D-fructofuranose 1-phosphate → phosphate + beta-D-fructofuranose in the cytosol. rxn12188 (EC 3.1.3.-), encoded by G_PHVUL.002G257400 or G_PHVUL.002G004200 or G_PHVUL.002G004300 or G_PHVUL.001G078300 or G_PHVUL.009G221900 or G_PHVUL.009G169900 or G_PHVUL.003G126200.
- H2O + a beta-D-glucosyl-N-acylsphingosine → alpha-D-glucopyranose + a sphingosine ceramide in the cytosol. GLUCOSYLCERAMIDASE-RXN-Glucosyl-acyl-sphingosines/WATER//N-Acylsphingosine/ALPHA-GLUCOSE.66., encoded by G_PHVUL.003G075400 or G_PHVUL.007G134300.
- NAD+ + S-(hydroxymethyl)glutathione → H+ + NADH + S-formylglutathione in the cytosol. RXN-2962-S-HYDROXYMETHYLGLUTATHIONE/NAD//CPD-548/NADH/PROTON.52., encoded by G_PHVUL.007G154200 or G_PHVUL.001G167100.
- NADPH + chlorophyll b → NADP+ + 71-hydroxychlorophyll a in the cytosol. RXN-7678-CPD-7016/NADP//CHLOROPHYLL-B/NADPH.35., encoded by G_PHVUL.011G185400 or G_PHVUL.004G163900.
- H2O + a beta-D-glucosyl-N-acylsphingosine → beta-D-glucopyranose + a sphingosine ceramide in the cytosol. GLUCOSYLCERAMIDASE-RXN-Glucosyl-acyl-sphingosines/WATER//N-Acylsphingosine/GLC.56., encoded by G_PHVUL.003G075400 or G_PHVUL.007G134300.
- UDP-alpha-D-glucose + 2-hydroxy-2-methylpropanenitrile → H+ + UDP + linamarin in the cytosol. linamarin-RXN, no gene assigned.
- H2O + IAA-Val → (indol-3-yl)acetate + L-valine in the cytosol. RXN00000, no gene assigned.
- 2 H2O + 2-hydroxy-2-methylpropanenitrile → ammonium + 4-hydroxybutanoic acid in the cytosol. RXN3551, no gene assigned.
- ATP + a soluble [acyl-carrier protein] + laurate → AMP + diphosphate + a dodecanoyl-[acp] in the cytosol. RXN-16469-DODECANOATE/ACP/ATP//Dodecanoyl-ACPs/AMP/PPI.45., encoded by G_PHVUL.009G058300 or G_PHVUL.011G056700.
- H2O + palmitoleoyl-CoA → H+ + coenzyme A + palmitoleate in the cytosol. ACYL-COA-HYDROLASE-RXN-CPD-10269/WATER//CPD-9245/CO-A/PROTON.38., encoded by G_PHVUL.010G098200 or G_PHVUL.010G093700 or G_PHVUL.010G148100 or G_PHVUL.003G058900 or G_PHVUL.009G160000 or G_PHVUL.008G263600 or G_PHVUL.008G073300 or G_PHVUL.008G065700 or G_PHVUL.008G050200.
- ATP + coenzyme A + palmitoleate → AMP + diphosphate + palmitoleoyl-CoA in the cytosol. RXN-7904-CPD-9245/ATP/CO-A//CPD-10269/AMP/PPI.37., encoded by G_PHVUL.010G148300 or G_PHVUL.003G036600 or G_PHVUL.003G010600 or G_PHVUL.009G124800 or G_PHVUL.011G020200 or G_PHVUL.011G049400 or G_PHVUL.008G115400 or G_PHVUL.008G163100 or G_PHVUL.007G054900 or G_PHVUL.007G212500 or G_PHVUL.006G005400 or G_PHVUL.006G057300 or G_PHVUL.006G005500 or G_PHVUL.002G164000 or G_PHVUL.002G297800.
- H2O + palmitoleoyl-CoA → H+ + coenzyme A + palmitoleate in the cytosol. THIOESTER-RXN-CPD-10269/WATER//CPD-9245/CO-A/PROTON.38., encoded by G_PHVUL.008G050200 or G_PHVUL.008G065700 or G_PHVUL.008G073300 or G_PHVUL.008G263600 or G_PHVUL.009G160000 or G_PHVUL.003G058900 or G_PHVUL.010G148100 or G_PHVUL.010G093700 or G_PHVUL.010G098200.
- H+ + NADH + (E)-2-hexenal → NAD+ + 1-hexanal in the cytosol. RXN-11696-HEXANAL/NAD//TRANS-2-HEXENAL/NADH/PROTON.41., encoded by G_PHVUL.010G039100 or G_PHVUL.010G038200 or G_PHVUL.010G039300 or G_PHVUL.010G038800 or G_PHVUL.003G060300 or G_PHVUL.005G069200 or G_PHVUL.008G004400.
- NADP+ + 1-hexanal ⇌ H+ + NADPH + (E)-2-hexenal in the cytosol. RXN-14535-HEXANAL/NADP//TRANS-2-HEXENAL/NADPH/PROTON.43., encoded by G_PHVUL.010G039200 or G_PHVUL.009G197800 or G_PHVUL.005G115400 or G_PHVUL.008G004400 or G_PHVUL.005G069200 or G_PHVUL.003G060300 or G_PHVUL.010G038800 or G_PHVUL.010G039300 or G_PHVUL.010G038200 or G_PHVUL.010G039100.
- H+ + NADPH + (E)-2-hexenal → NADP+ + 1-hexanal in the cytosol. RXN-11696-HEXANAL/NADP//TRANS-2-HEXENAL/NADPH/PROTON.43., encoded by G_PHVUL.010G039100 or G_PHVUL.010G038200 or G_PHVUL.010G039300 or G_PHVUL.010G038800 or G_PHVUL.003G060300 or G_PHVUL.005G069200 or G_PHVUL.008G004400.
- N-acetyl-D-glucosamine 1,6-bisphosphate + a phosphoacetylglucosamine mutase ⇌ a phosphorylated phosphoacetylglucosamine mutase + N-acetyl-alpha-D-glucosamine 1-phosphate in the cytosol. RXN-16426, encoded by G_PHVUL.002G003600.
- a phosphorylated phosphoacetylglucosamine mutase + N-acetyl-D-glucosamine 6-phosphate ⇌ N-acetyl-D-glucosamine 1,6-bisphosphate + a phosphoacetylglucosamine mutase in the cytosol. RXN-16425, encoded by G_PHVUL.002G003600.
- gamma-L-glutamyl-L-cysteine → L-cysteine + 5-oxo-L-proline in the cytosol. GAMMA-GLUTAMYLCYCLOTRANSFERASE-RXN-L-GAMMA-GLUTAMYLCYSTEINE//CYS/5-OXOPROLINE.43., encoded by G_PHVUL.009G103300 or G_PHVUL.008G163900.
- glutathione + L-cysteine → L-cysteinylglycine + gamma-L-glutamyl-L-cysteine in the cytosol. RXN-6601-GLUTATHIONE/CYS//L-GAMMA-GLUTAMYLCYSTEINE/CYS-GLY.50., no gene assigned.
- ATP + stearate + a soluble [acyl-carrier protein] → AMP + diphosphate + a stearoyl-[acp] in the cytosol. ACYLACPSYNTH-RXN-STEARIC_ACID/ACP/ATP//Stearoyl-ACPs/AMP/PPI.44., encoded by G_PHVUL.003G051300 or G_PHVUL.001G265700.
- H+ + a malonyl-[acp] + a palmitoyl-[acp] → CO2 + a soluble [acyl-carrier protein] + a 3-oxooctadecanoyl-[acp] in the cytosol. 3-OXOACYL-ACP-SYNTH-RXN-Palmitoyl-ACPs/MALONYL-ACP/PROTON//3-oxo-stearoyl-ACPs/CARBON-DIOXIDE/ACP.74., no gene assigned.
- ATP + palmitate + a soluble [acyl-carrier protein] → AMP + diphosphate + a palmitoyl-[acp] in the cytosol. ACYLACPSYNTH-RXN-PALMITATE/ACP/ATP//Palmitoyl-ACPs/AMP/PPI.42., encoded by G_PHVUL.003G051300 or G_PHVUL.001G265700.